One subsystem of 1929999.0 (lanl/friendlyNets), a genome-scale metabolic model of Bacteroides sp. Phil13: 6 reactions and 16 genes.
The model file names no subsystems; reactions are grouped by the subsystem or pathway that their identifiers have in BiGG, VMH, KEGG or MetaCyc, so a group may be only a fragment of its pathway.

- Glucose-1-phosphate + TTP => PPi + dTDPglucose in the cytosol. dTTP:alpha-D-glucose-1-phosphate thymidylyltransferase (EC 2.7.7.24), encoded by WP_005781220.1 or WP_122141699.1 or WP_122142435.1 or WP_005808173.1 or WP_122141592.1.
- dTDPglucose => H2O + dTDP-4-oxo-6-deoxy-D-glucose in the cytosol. dTDPglucose 4,6-hydro-lyase (EC 4.2.1.46), encoded by WP_005821615.1.
- dTDP-4-oxo-6-deoxy-D-glucose <=> dTDP-4-oxo-L-rhamnose in the cytosol. dTDP-4-dehydro-6-deoxy-D-glucose 3,5-epimerase (EC 5.1.3.13), encoded by WP_022011491.1 or WP_122141700.1 or WP_005808170.1 or WP_005777775.1 or WP_014298567.1.
- NADP + dTDP-rhamnose <=> NADPH + H+ + dTDP-4-oxo-L-rhamnose in the cytosol. dTDP-6-deoxy-L-mannose:NADP+ 4-oxidoreductase (EC 1.1.1.133), encoded by WP_022011862.1 or WP_122141923.1 or WP_032536057.1.
- Inositol 3-phosphate + H2O => Phosphate + L-Inositol in the cytosol. 1D-myo-Inositol 3-phosphate phosphohydrolase (EC 3.1.3.25), encoded by WP_032530295.1.
- ATP + D-Glucose => D-glucose-6-phosphate + ADP + H+ in the cytosol. ATP:D-glucose 6-phosphotransferase (EC 2.7.1.1, 2.7.1.2), encoded by WP_122142176.1.

Genes: WP_022011491.1, WP_122141700.1, WP_005808170.1, WP_005777775.1, WP_014298567.1, WP_005821615.1, WP_005781220.1, WP_122141699.1, WP_122142435.1, WP_005808173.1, WP_122141592.1, WP_032530295.1, WP_122142176.1, WP_022011862.1, WP_122141923.1, WP_032536057.1

Subsystem: Streptomycin biosynthesis